One subsystem of Generic genome-scale metabolic model of Homo sapiens (QuantitativeBiology/ai-hackathon-humangem), a genome-scale metabolic model of Homo sapiens: 4018 reactions and 538 genes (part 7 of 22).

- GSH [cytosol] + HCO3- [cytosol] + sulfoglycolithocholate [extracellular] ⇌ GSH [extracellular] + HCO3- [extracellular] + sulfoglycolithocholate [cytosol]. transport of GSH and sulfoglycolithocholate (cytosol to extracellular), encoded by SLCO1A2 and SLCO1B3. PMID 11076394, 11076396, 14579113.
- GSH [cytosol] + HCO3- [cytosol] + sulfotaurolithocholate [extracellular] ⇌ GSH [extracellular] + HCO3- [extracellular] + sulfotaurolithocholate [cytosol]. transport of GSH and sulfotaurolithocholate (cytosol to extracellular), encoded by SLCO1A2 and SLCO1B3. PMID 11076394, 11076396, 14579113.
- GSH [cytosol] + HCO3- [cytosol] + thyroxine [extracellular] ⇌ GSH [extracellular] + HCO3- [extracellular] + thyroxine [cytosol]. transport of GSH and thyroxine (cytosol to extracellular), encoded by SLCO1A2 and SLCO1B3. PMID 11076394, 11076396, 14579113.
- GSH [cytosol] + HCO3- [cytosol] + triiodothyronine [extracellular] ⇌ GSH [extracellular] + HCO3- [extracellular] + triiodothyronine [cytosol]. transport of GSH and triiodothyronine (cytosol to extracellular), encoded by SLCO1A2 and SLCO1B3. PMID 11076394, 11076396, 14579113.
- GSH [cytosol] + HCO3- [cytosol] + reverse triiodthyronine [extracellular] ⇌ GSH [extracellular] + HCO3- [extracellular] + reverse triiodthyronine [cytosol]. transport of GSH and reverse triiodthyronine (cytosol to extracellular), encoded by SLCO1A2 and SLCO1B3. PMID 11076394, 11076396, 14579113.
- GSH [cytosol] + HCO3- [cytosol] + prostaglandin E2 [extracellular] ⇌ GSH [extracellular] + HCO3- [extracellular] + prostaglandin E2 [cytosol]. transport of GSH and prostaglandin E2 (cytosol to extracellular), encoded by SLCO1A2 and SLCO1B3. PMID 11076394, 11076396, 14579113.
- GSH [cytosol] + HCO3- [cytosol] + leukotriene C4 [extracellular] ⇌ GSH [extracellular] + HCO3- [extracellular] + leukotriene C4 [cytosol]. transport of GSH and leukotriene C4 (cytosol to extracellular), encoded by SLCO1B1. PMID 11076394, 11076396, 14579113.
- bilirubin-bisglucuronoside [extracellular] + GSH [cytosol] + HCO3- [cytosol] ⇌ bilirubin-bisglucuronoside [cytosol] + GSH [extracellular] + HCO3- [extracellular]. transport of bilirubin-bisglucuronoside and GSH (cytosol to extracellular), encoded by SLCO1B1. PMID 11076394, 11076396, 14579113.
- bilirubin-bisglucuronoside [cytosol] ⇌ bilirubin-bisglucuronoside [endoplasmic reticulum]. Glucuronidated Compound Transport, no gene assigned.
- ATP [endoplasmic reticulum] + bilirubin-bisglucuronoside [endoplasmic reticulum] + H2O [endoplasmic reticulum] → ADP [endoplasmic reticulum] + bilirubin-bisglucuronoside [extracellular] + H+ [endoplasmic reticulum] + Pi [endoplasmic reticulum]. transport of bilirubin-bisglucuronoside (extracellular to endoplasmic reticulum), encoded by ABCC2 or ABCC1 or ABCC3. PMID 16983557, 16847695.
- bilirubin-bisglucuronoside [extracellular] + glutathionyl-leukotriene C4 [cytosol] + HCO3- [cytosol] ⇌ bilirubin-bisglucuronoside [cytosol] + glutathionyl-leukotriene C4 [extracellular] + HCO3- [extracellular]. transport of bilirubin-bisglucuronoside (cytosol to extracellular), encoded by SLCO1B1. PMID 14579113, 11076396.
- bilirubin-bisglucuronoside [extracellular] + HCO3- [cytosol] + S-glutathionyl-2-4-dinitrobenzene [cytosol] ⇌ bilirubin-bisglucuronoside [cytosol] + HCO3- [extracellular] + S-glutathionyl-2-4-dinitrobenzene [extracellular]. transport of bilirubin-bisglucuronoside (cytosol to extracellular), encoded by SLCO1B1. PMID 14579113, 11076396.
- bilirubin-bisglucuronoside [extracellular] + HCO3- [cytosol] + S-glutathionyl-ethacrynic acid [cytosol] ⇌ bilirubin-bisglucuronoside [cytosol] + HCO3- [extracellular] + S-glutathionyl-ethacrynic acid [extracellular]. transport of bilirubin-bisglucuronoside (cytosol to extracellular), encoded by SLCO1B1. PMID 14579113, 11076396.
- bilirubin-bisglucuronoside [cytosol] ⇌ bilirubin-bisglucuronoside [extracellular]. transport of bilirubin-bisglucuronoside (cytosol to extracellular), encoded by SLC22A10. PMID 12883891, 12856180, 11023036, 1554704, 18021224, 4553030, 793184, 8725559, 8781017, 12739169.
- bilirubin-bisglucuronoside [extracellular] + HCO3- [cytosol] → bilirubin-bisglucuronoside [cytosol] + HCO3- [extracellular]. transport of bilirubin-bisglucuronoside (cytosol to extracellular), encoded by SLCO1B1.
- HCO3- [cytosol] + lithocholate [extracellular] + S-glutathionyl-2-4-dinitrobenzene [cytosol] ⇌ HCO3- [extracellular] + lithocholate [cytosol] + S-glutathionyl-2-4-dinitrobenzene [extracellular]. transport of lithocholate (cytosol to extracellular), encoded by SLCO1A2 and SLCO1B3. PMID 11076394, 11076396, 14579113.
- HCO3- [cytosol] + lithocholate [extracellular] + S-glutathionyl-ethacrynic acid [cytosol] ⇌ HCO3- [extracellular] + lithocholate [cytosol] + S-glutathionyl-ethacrynic acid [extracellular]. transport of lithocholate (cytosol to extracellular), encoded by SLCO1A2 and SLCO1B3. PMID 11076394, 11076396, 14579113.
- HCO3- [cytosol] + S-glutathionyl-2-4-dinitrobenzene [cytosol] + taurolithocholate [extracellular] ⇌ HCO3- [extracellular] + S-glutathionyl-2-4-dinitrobenzene [extracellular] + taurolithocholate [cytosol]. transport of S-glutathionyl-2-4-dinitrobenzene (cytosol to extracellular), encoded by SLCO1A2 and SLCO1B3. PMID 11076394, 11076396, 14579113.
- HCO3- [cytosol] + S-glutathionyl-ethacrynic acid [cytosol] + taurolithocholate [extracellular] ⇌ HCO3- [extracellular] + S-glutathionyl-ethacrynic acid [extracellular] + taurolithocholate [cytosol]. transport of S-glutathionyl-ethacrynic acid (cytosol to extracellular), encoded by SLCO1A2 and SLCO1B3. PMID 11076394, 11076396, 14579113.
- glycolithocholate [extracellular] + HCO3- [cytosol] + S-glutathionyl-2-4-dinitrobenzene [cytosol] ⇌ glycolithocholate [cytosol] + HCO3- [extracellular] + S-glutathionyl-2-4-dinitrobenzene [extracellular]. transport of glycolithocholate (cytosol to extracellular), encoded by SLCO1A2 and SLCO1B3. PMID 11076394, 11076396, 14579113.
- glycolithocholate [extracellular] + HCO3- [cytosol] + S-glutathionyl-ethacrynic acid [cytosol] ⇌ glycolithocholate [cytosol] + HCO3- [extracellular] + S-glutathionyl-ethacrynic acid [extracellular]. transport of glycolithocholate (cytosol to extracellular), encoded by SLCO1A2 and SLCO1B3. PMID 11076394, 11076396, 14579113.
- HCO3- [cytosol] + S-glutathionyl-2-4-dinitrobenzene [cytosol] + ursodeoxycholate [extracellular] ⇌ HCO3- [extracellular] + S-glutathionyl-2-4-dinitrobenzene [extracellular] + ursodeoxycholate [cytosol]. transport of S-glutathionyl-2-4-dinitrobenzene (cytosol to extracellular), encoded by SLCO1A2 and SLCO1B3. PMID 11076394, 11076396, 14579113.
- HCO3- [cytosol] + S-glutathionyl-ethacrynic acid [cytosol] + ursodeoxycholate [extracellular] ⇌ HCO3- [extracellular] + S-glutathionyl-ethacrynic acid [extracellular] + ursodeoxycholate [cytosol]. transport of S-glutathionyl-ethacrynic acid (cytosol to extracellular), encoded by SLCO1A2 and SLCO1B3. PMID 11076394, 11076396, 14579113.
- HCO3- [cytosol] + S-glutathionyl-2-4-dinitrobenzene [cytosol] + tauroursodeoxycholate [extracellular] ⇌ HCO3- [extracellular] + S-glutathionyl-2-4-dinitrobenzene [extracellular] + tauroursodeoxycholate [cytosol]. transport of S-glutathionyl-2-4-dinitrobenzene (cytosol to extracellular), encoded by SLCO1A2 and SLCO1B3. PMID 11076394, 11076396, 14579113.
- HCO3- [cytosol] + S-glutathionyl-ethacrynic acid [cytosol] + tauroursodeoxycholate [extracellular] ⇌ HCO3- [extracellular] + S-glutathionyl-ethacrynic acid [extracellular] + tauroursodeoxycholate [cytosol]. transport of S-glutathionyl-ethacrynic acid (cytosol to extracellular), encoded by SLCO1A2 and SLCO1B3. PMID 11076394, 11076396, 14579113.
- HCO3- [cytosol] + S-glutathionyl-2-4-dinitrobenzene [cytosol] + sulfoglycolithocholate [extracellular] ⇌ HCO3- [extracellular] + S-glutathionyl-2-4-dinitrobenzene [extracellular] + sulfoglycolithocholate [cytosol]. transport of S-glutathionyl-2-4-dinitrobenzene (cytosol to extracellular), encoded by SLCO1A2 and SLCO1B3. PMID 11076394, 11076396, 14579113.
- HCO3- [cytosol] + S-glutathionyl-ethacrynic acid [cytosol] + sulfoglycolithocholate [extracellular] ⇌ HCO3- [extracellular] + S-glutathionyl-ethacrynic acid [extracellular] + sulfoglycolithocholate [cytosol]. transport of S-glutathionyl-ethacrynic acid (cytosol to extracellular), encoded by SLCO1A2 and SLCO1B3. PMID 11076394, 11076396, 14579113.
- HCO3- [cytosol] + S-glutathionyl-2-4-dinitrobenzene [cytosol] + sulfotaurolithocholate [extracellular] ⇌ HCO3- [extracellular] + S-glutathionyl-2-4-dinitrobenzene [extracellular] + sulfotaurolithocholate [cytosol]. transport of S-glutathionyl-2-4-dinitrobenzene (cytosol to extracellular), encoded by SLCO1A2 and SLCO1B3. PMID 11076394, 11076396, 14579113.
- HCO3- [cytosol] + S-glutathionyl-ethacrynic acid [cytosol] + sulfotaurolithocholate [extracellular] ⇌ HCO3- [extracellular] + S-glutathionyl-ethacrynic acid [extracellular] + sulfotaurolithocholate [cytosol]. transport of S-glutathionyl-ethacrynic acid (cytosol to extracellular), encoded by SLCO1A2 and SLCO1B3. PMID 11076394, 11076396, 14579113.
- HCO3- [cytosol] + S-glutathionyl-2-4-dinitrobenzene [cytosol] + sulfochenodeoxycholate [extracellular] ⇌ HCO3- [extracellular] + S-glutathionyl-2-4-dinitrobenzene [extracellular] + sulfochenodeoxycholate [cytosol]. transport of S-glutathionyl-2-4-dinitrobenzene (cytosol to extracellular), encoded by SLCO1A2 and SLCO1B3. PMID 11076394, 11076396, 14579113.
- HCO3- [cytosol] + S-glutathionyl-ethacrynic acid [cytosol] + sulfochenodeoxycholate [extracellular] ⇌ HCO3- [extracellular] + S-glutathionyl-ethacrynic acid [extracellular] + sulfochenodeoxycholate [cytosol]. transport of S-glutathionyl-ethacrynic acid (cytosol to extracellular), encoded by SLCO1A2 and SLCO1B3. PMID 11076394, 11076396, 14579113.
- GSH [cytosol] + HCO3- [cytosol] + thromboxane B2 [extracellular] ⇌ GSH [extracellular] + HCO3- [extracellular] + thromboxane B2 [cytosol]. transport of GSH and thromboxane B2 (cytosol to extracellular), encoded by SLCO1B1. PMID 11076394, 11076396, 14579113.
- GSH [cytosol] + HCO3- [cytosol] + leukotriene E4 [extracellular] ⇌ GSH [extracellular] + HCO3- [extracellular] + leukotriene E4 [cytosol]. transport of GSH and leukotriene E4 (cytosol to extracellular), encoded by SLCO1B1. PMID 11076394, 11076396, 14579113.
- bilirubin-monoglucuronoside [extracellular] + GSH [cytosol] + HCO3- [cytosol] ⇌ bilirubin-monoglucuronoside [cytosol] + GSH [extracellular] + HCO3- [extracellular]. transport of bilirubin-monoglucuronoside and GSH (cytosol to extracellular), encoded by SLCO1B1. PMID 11076394, 11076396, 14579113.
- bilirubin-monoglucuronoside [cytosol] ⇌ bilirubin-monoglucuronoside [endoplasmic reticulum]. Glucuronidated Compound Transport, no gene assigned.
- ATP [endoplasmic reticulum] + bilirubin-monoglucuronoside [endoplasmic reticulum] + H2O [endoplasmic reticulum] → ADP [endoplasmic reticulum] + bilirubin-monoglucuronoside [extracellular] + H+ [endoplasmic reticulum] + Pi [endoplasmic reticulum]. transport of bilirubin-monoglucuronoside (extracellular to endoplasmic reticulum), encoded by ABCC2 or ABCC1. PMID 16983557, 16847695.
- bilirubin-monoglucuronoside [extracellular] + glutathionyl-leukotriene C4 [cytosol] + HCO3- [cytosol] ⇌ bilirubin-monoglucuronoside [cytosol] + glutathionyl-leukotriene C4 [extracellular] + HCO3- [extracellular]. transport of bilirubin-monoglucuronoside (cytosol to extracellular), encoded by SLCO1B1. PMID 14579113, 11076396.
- bilirubin-monoglucuronoside [extracellular] + HCO3- [cytosol] + S-glutathionyl-2-4-dinitrobenzene [cytosol] ⇌ bilirubin-monoglucuronoside [cytosol] + HCO3- [extracellular] + S-glutathionyl-2-4-dinitrobenzene [extracellular]. transport of bilirubin-monoglucuronoside (cytosol to extracellular), encoded by SLCO1B1. PMID 14579113, 11076396.
- bilirubin-monoglucuronoside [extracellular] + HCO3- [cytosol] + S-glutathionyl-ethacrynic acid [cytosol] ⇌ bilirubin-monoglucuronoside [cytosol] + HCO3- [extracellular] + S-glutathionyl-ethacrynic acid [extracellular]. transport of bilirubin-monoglucuronoside (cytosol to extracellular), encoded by SLCO1B1. PMID 14579113, 11076396.
- bilirubin-monoglucuronoside [cytosol] ⇌ bilirubin-monoglucuronoside [extracellular]. transport of bilirubin-monoglucuronoside (cytosol to extracellular), encoded by SLC22A10. PMID 12883891, 12856180, 11023036, 1554704, 18021224, 4553030, 793184, 8725559, 8781017, 12739169.
- bilirubin-monoglucuronoside [extracellular] + HCO3- [cytosol] → bilirubin-monoglucuronoside [cytosol] + HCO3- [extracellular]. transport of bilirubin-monoglucuronoside (cytosol to extracellular), encoded by SLCO1B3 or SLCO1B1.
- ATP [cytosol] + bilirubin-monoglucuronoside [cytosol] + H2O [cytosol] → ADP [cytosol] + bilirubin-monoglucuronoside [extracellular] + H+ [cytosol] + Pi [cytosol]. transport of bilirubin-monoglucuronoside (cytosol to extracellular), encoded by ABCC1.
- glutathionyl-leukotriene C4 [cytosol] + HCO3- [cytosol] + thyroxine [extracellular] ⇌ glutathionyl-leukotriene C4 [extracellular] + HCO3- [extracellular] + thyroxine [cytosol]. transport of glutathionyl-leukotriene C4 (cytosol to extracellular), encoded by SLCO1A2 and SLCO1B3. PMID 14579113, 11076396.
- glutathionyl-leukotriene C4 [cytosol] + HCO3- [cytosol] + triiodothyronine [extracellular] ⇌ glutathionyl-leukotriene C4 [extracellular] + HCO3- [extracellular] + triiodothyronine [cytosol]. transport of glutathionyl-leukotriene C4 (cytosol to extracellular), encoded by SLCO1A2 and SLCO1B3. PMID 14579113, 11076396.
- glutathionyl-leukotriene C4 [cytosol] + HCO3- [cytosol] + reverse triiodthyronine [extracellular] ⇌ glutathionyl-leukotriene C4 [extracellular] + HCO3- [extracellular] + reverse triiodthyronine [cytosol]. transport of glutathionyl-leukotriene C4 (cytosol to extracellular), encoded by SLCO1A2 and SLCO1B3. PMID 14579113, 11076396.
- glutathionyl-leukotriene C4 [cytosol] + HCO3- [cytosol] + prostaglandin E2 [extracellular] ⇌ glutathionyl-leukotriene C4 [extracellular] + HCO3- [extracellular] + prostaglandin E2 [cytosol]. transport of glutathionyl-leukotriene C4 (cytosol to extracellular), encoded by SLCO1A2 and SLCO1B3. PMID 14579113, 11076396.
- arachidonate [extracellular] + glutathionyl-leukotriene C4 [cytosol] + HCO3- [cytosol] ⇌ arachidonate [cytosol] + glutathionyl-leukotriene C4 [extracellular] + HCO3- [extracellular]. transport of arachidonate (cytosol to extracellular), encoded by SLCO1B1. PMID 14579113, 11076396.
- arachidonate [cytosol] ⇌ arachidonate [endoplasmic reticulum]. Intracellular Transport, no gene assigned.
- arachidonate [cytosol] + L-carnitine [endoplasmic reticulum] ⇌ arachidonate [endoplasmic reticulum] + L-carnitine [cytosol]. Utilized Transport, no gene assigned. PMID 17466261.
- H+ [extracellular] + L-carnitine [cytosol] → H+ [cytosol] + L-carnitine [extracellular]. L-Carnitine Outward Transport (H+ Antiport), encoded by SLC22A4. PMID 12883891.
- L-carnitine [cytosol] ⇌ L-carnitine [extracellular]. transport of L-carnitine (cytosol to extracellular), encoded by SLC22A4 or SLC22A5.
- L-carnitine [extracellular] + Na+ [extracellular] → L-carnitine [cytosol] + Na+ [cytosol]. transport of L-carnitine (cytosol to extracellular), encoded by SLC22A16 or SLC22A15 or SLC22A5.
- butyryl-CoA [mitochondria] + L-carnitine [cytosol] ⇌ butyryl-CoA [cytosol] + L-carnitine [mitochondria]. transport of butyryl-CoA and L-carnitine (cytosol to mitochondria), encoded by OXSM or SLC33A1 or ESCO2. PMID 14598172, 6361812, 8132483.
- butyryl-CoA [cytosol] → butyryl-CoA [mitochondria]. transport of butyryl-CoA (cytosol to mitochondria), no gene assigned.
- L-carnitine [mitochondria] + palmitolate [cytosol] ⇌ L-carnitine [cytosol] + palmitolate [mitochondria]. Transport of Hexadecenoate (N-C16:1) via Carnitine Antiport, Mitochondrial (EC 2.7.1.91), no gene assigned. PMID 22041191.
- L-carnitine [cytosol] + L-palmitoylcarnitine [peroxisome] ⇌ L-carnitine [peroxisome] + L-palmitoylcarnitine [cytosol]. Facilitated Diffusion, no gene assigned. PMID 14598172, 1735445, 18406340, 1988962, 2351134, 2355017, 6361812, 7892212, 8132483.
- L-carnitine [cytosol] ⇌ L-carnitine [peroxisome]. transport of L-carnitine (cytosol to peroxisome), encoded by SLC22A5. PMID 10460205, 1296165, 16288981, 17466261, 2199597, 6219439, 6361812, 8353366.
- butyryl-CoA + L-carnitine ⇌ CoA + O-butanoylcarnitine in the peroxisome. Esterification of Butyrylcoa to Butyrylcarnitine for Transport, encoded by CROT. PMID 11356164, 15492013.
- O-butanoylcarnitine [peroxisome] ⇌ O-butanoylcarnitine [cytosol]. Transport of Bytyrylcarnitine from Peroxisomes, encoded by SLC25A20. PMID 11257506.
- O-butanoylcarnitine [cytosol] ⇌ O-butanoylcarnitine [mitochondria]. Transport of Bytyrylcarnitine into Mitochondrial Matrix, encoded by SLC25A20. PMID 11257506.
- O-butanoylcarnitine [extracellular] ⇌ O-butanoylcarnitine [cytosol]. Transport of Butyryl Carnitine (EC 1.1.1.62), no gene assigned. PMID 19720082.
- hexanoyl-CoA + L-carnitine ⇌ CoA + Hexanoyl Carnitine in the peroxisome. Esterification of Of Hexanoylcoa for Transport into Cytosol, encoded by CROT. PMID 15492013.
- Hexanoyl Carnitine [peroxisome] ⇌ Hexanoyl Carnitine [cytosol]. Transport of Hexanoylcarnitine into Cytosol, encoded by SLC25A20. PMID 11257506.
- Hexanoyl Carnitine [extracellular] ⇌ Hexanoyl Carnitine [cytosol]. Transport of Hexanoyl Carnitine, no gene assigned. PMID 19720082.
- L-palmitoylcarnitine [cytosol] + Na+ [cytosol] → L-palmitoylcarnitine [extracellular] + Na+ [extracellular]. Transport of L-Palmitoylcarnitine, encoded by SLC22A5.
- L-palmitoylcarnitine [extracellular] ⇌ L-palmitoylcarnitine [cytosol]. Transport of L-Palmitoylcarnitine, no gene assigned.
- L-carnitine [cytosol] + linoleic-carnitine [peroxisome] → L-carnitine [peroxisome] + linoleic-carnitine [cytosol]. Facilitated Diffusion, no gene assigned. PMID 14598172, 1735445, 18406340, 1988962, 2351134, 2355017, 6361812, 7892212, 8132483.
- linoleic-carnitine [cytosol] + Na+ [cytosol] ⇌ linoleic-carnitine [extracellular] + Na+ [extracellular]. Transport of Linoleyl Carnitine, Sodium Symport (EC 3.1.1.4), no gene assigned.
- linoleic-carnitine [cytosol] ⇌ linoleic-carnitine [extracellular]. Transport of Linoleyl Carnitine, Diffusion, no gene assigned.
- arachidonyl-carnitine [peroxisome] + L-carnitine [cytosol] → arachidonyl-carnitine [cytosol] + L-carnitine [peroxisome]. Facilitated Diffusion, no gene assigned. PMID 14598172, 1735445, 18406340, 1988962, 2351134, 2355017, 6361812, 7892212, 8132483.
- L-carnitine [endoplasmic reticulum] + palmitate [cytosol] ⇌ L-carnitine [cytosol] + palmitate [endoplasmic reticulum]. Utilized Transport, no gene assigned. PMID 17466261.
- L-carnitine [endoplasmic reticulum] + oleate [cytosol] ⇌ L-carnitine [cytosol] + oleate [endoplasmic reticulum]. Utilized Transport, no gene assigned. PMID 17466261.
- L-carnitine [endoplasmic reticulum] + stearidonic acid [cytosol] ⇌ L-carnitine [cytosol] + stearidonic acid [endoplasmic reticulum]. Utilized Transport, no gene assigned. PMID 17466261.
- L-carnitine [endoplasmic reticulum] + linoleate [cytosol] ⇌ L-carnitine [cytosol] + linoleate [endoplasmic reticulum]. Utilized Transport, no gene assigned. PMID 17466261.
- gamma-linolenate [endoplasmic reticulum] + L-carnitine [cytosol] → gamma-linolenate [cytosol] + L-carnitine [endoplasmic reticulum]. Utilized Transport, no gene assigned. PMID 17466261.
- ATP [cytosol] + gamma-linolenate [cytosol] + H2O [cytosol] → ADP [cytosol] + gamma-linolenate [extracellular] + H+ [cytosol] + Pi [cytosol]. transport of gamma-linolenate (cytosol to extracellular), encoded by ABCA1. PMID 16858612.
- gamma-linolenate [extracellular] → gamma-linolenate [cytosol]. transport of gamma-linolenate (cytosol to extracellular), encoded by SLC27A6 or FABP3 or SLC27A1 or CD36 or SLC27A3 or FABP2 or FABP1 or FABP7 or FABP5 or SLC27A4 or FABP6 or FABP4 or FABP12 or FABP9. PMID 12883891, 12856180, 11023036, 1554704, 18021224, 4553030, 793184, 8725559, 8781017, 12739169.
- L-carnitine [endoplasmic reticulum] + palmitolate [cytosol] ⇌ L-carnitine [cytosol] + palmitolate [endoplasmic reticulum]. Utilized Transport, no gene assigned. PMID 17466261.
- L-carnitine [cytosol] + linolenate [endoplasmic reticulum] → L-carnitine [endoplasmic reticulum] + linolenate [cytosol]. Utilized Transport, no gene assigned. PMID 17466261.
- L-carnitine [cytosol] ⇌ L-carnitine [endoplasmic reticulum]. transport of L-carnitine (cytosol to endoplasmic reticulum), encoded by SLC22A5. PMID 10460205, 1296165, 16288981, 17466261, 2199597, 6219439, 6361812, 8353366.
- ATP [cytosol] + H2O [cytosol] + linolenate [cytosol] → ADP [cytosol] + H+ [cytosol] + linolenate [extracellular] + Pi [cytosol]. transport of linolenate (cytosol to extracellular), no gene assigned. PMID 16858612.
- linolenate [extracellular] → linolenate [cytosol]. transport of linolenate (cytosol to extracellular), encoded by SLC27A6 or FABP3 or SLC27A1 or CD36 or SLC27A3 or FABP2 or FABP1 or FABP7 or FABP5 or SLC27A4 or FABP6 or FABP4 or FABP12 or FABP9. PMID 12883891, 12856180, 11023036, 1554704, 18021224, 4553030, 793184, 8725559, 8781017, 12739169.
- dihomo-gamma-linolenate [endoplasmic reticulum] + L-carnitine [cytosol] → dihomo-gamma-linolenate [cytosol] + L-carnitine [endoplasmic reticulum]. Utilized Transport, no gene assigned. PMID 17466261.
- ATP [cytosol] + dihomo-gamma-linolenate [cytosol] + H2O [cytosol] → ADP [cytosol] + dihomo-gamma-linolenate [extracellular] + H+ [cytosol] + Pi [cytosol]. transport of dihomo-gamma-linolenate (cytosol to extracellular), encoded by ABCA1. PMID 16858612, 24653705, 9831619, 5555776, 23104810.
- dihomo-gamma-linolenate [extracellular] → dihomo-gamma-linolenate [cytosol]. transport of dihomo-gamma-linolenate (cytosol to extracellular), encoded by SLC27A6 or FABP3 or SLC27A1 or CD36 or SLC27A3 or FABP2 or FABP1 or FABP7 or FABP5 or SLC27A4 or FABP6 or FABP4 or FABP12 or FABP9. PMID 12856180, 12883891, 11023036, 1554704, 18021224, 4553030, 793184, 8725559, 8781017, 12739169.
- L-carnitine [cytosol] → L-carnitine [mitochondria]. transport of L-carnitine (cytosol to mitochondria), encoded by SLC25A20. PMID 10460205, 1296165, 16288981, 17466261, 2199597, 6219439, 6361812, 8353366.
- L-carnitine [extracellular] + palmitolate [cytosol] ⇌ L-carnitine [cytosol] + palmitolate [extracellular]. Transport of Hexadecenoate (N-C16:1) via Carnitine Antiport (EC 2.7.8.27), no gene assigned. PMID 22041191.
- palmitolate [extracellular] → palmitolate [cytosol]. transport of palmitolate (cytosol to extracellular), encoded by SLC27A6 or FABP3 or SLC27A1 or CD36 or SLC27A3 or FABP2 or FABP1 or FABP7 or FABP5 or SLC27A4 or FABP6 or FABP4 or FABP12 or FABP9. PMID 12856180, 12883891, 11023036, 1554704, 18021224, 4553030, 793184, 8725559, 8781017, 12739169.
- ATP [cytosol] + H2O [cytosol] + palmitolate [cytosol] → ADP [cytosol] + H+ [cytosol] + palmitolate [extracellular] + Pi [cytosol]. transport of palmitolate (cytosol to extracellular), no gene assigned. PMID 16858612.
- 2 oleate [cytosol] ⇌ 2 oleate [endoplasmic reticulum]. Transport of Octadecenoyl Coeznyme A into the Enterocytes, encoded by FABP1. PMID 9555061, 18511927, 9054409, 9082452, 19019918. https://doi.org/doi:10.7282/T3VX0GPX
- palmitate [endoplasmic reticulum] → palmitate [cytosol]. Palmitate Er Export, no gene assigned.
- ATP [cytosol] + H2O [cytosol] + palmitate [cytosol] → ADP [cytosol] + H+ [cytosol] + palmitate [extracellular] + Pi [cytosol]. transport of palmitate (cytosol to extracellular), encoded by ABCA1. PMID 16858612.
- palmitate [extracellular] → palmitate [cytosol]. transport of palmitate (cytosol to extracellular), encoded by SLC27A6 or FABP3 or SLC27A1 or CD36 or SLC27A3 or FABP2 or FABP1 or FABP7 or FABP5 or SLC27A4 or FABP6 or FABP4 or FABP12 or FABP9. PMID 12883891, 12856180, 11023036, 1554704, 18021224, 4553030, 793184, 8725559, 8781017, 12739169.
- ATP [cytosol] + H2O [cytosol] + palmitate [cytosol] → ADP [cytosol] + H+ [cytosol] + palmitate [peroxisome] + Pi [cytosol]. ATP-Binding Cassette (ABC) Tcdb:3.A.1.203.3, encoded by ABCD1. PMID 18619829.
- palmitate [peroxisome] → palmitate [cytosol]. transport of palmitate (cytosol to peroxisome), no gene assigned.
- ATP [cytosol] + CoA [cytosol] + palmitate [extracellular] → AMP [cytosol] + palmitoyl-CoA [cytosol] + PPi [cytosol]. Transport of Hexadecanoate, encoded by SLC27A4. PMID 10518211, 20086080, 12856180, 26635907.
- palmitoyl-CoA [cytosol] ⇌ palmitoyl-CoA [peroxisome]. Fatty Acid Intracellular Transport, no gene assigned.
- ATP [cytosol] + H2O [cytosol] + palmitoyl-CoA [cytosol] → ADP [cytosol] + H+ [cytosol] + palmitoyl-CoA [peroxisome] + Pi [cytosol]. transport of palmitoyl-CoA (cytosol to peroxisome), encoded by IDH3G or PDZD4 or ABCD1 or SRPK3 or BCAP31. PMID 18619829.
- 2 palmitoyl-CoA [cytosol] ⇌ 2 palmitoyl-CoA [endoplasmic reticulum]. transport of palmitoyl-CoA, encoded by FABP1. PMID 9555061, 18511927, 9054409, 9082452, 19019918. https://doi.org/doi:10.7282/T3VX0GPX
- Na+ [extracellular] + palmitate [extracellular] → Na+ [cytosol] + palmitate [cytosol]. transport of palmitate (cytosol to extracellular) (EC 6.2.1.-), encoded by SLC27A6 or SLC27A1 or SLC27A3 or SLC27A4.
- chloride [extracellular] + L-carnitine [extracellular] + 2 Na+ [extracellular] → chloride [cytosol] + L-carnitine [cytosol] + 2 Na+ [cytosol]. Carnitine Transport by Atb0, encoded by SLC6A14.
- arachidonate [cytosol] + ATP [cytosol] + H2O [cytosol] → ADP [cytosol] + arachidonate [extracellular] + H+ [cytosol] + Pi [cytosol]. transport of arachidonate (cytosol to extracellular), encoded by ABCA1. PMID 16858612.
- arachidonate [extracellular] → arachidonate [cytosol]. transport of arachidonate (cytosol to extracellular), encoded by SLC27A6 or FABP3 or SLC27A1 or CD36 or SLC27A3 or FABP2 or FABP1 or FABP7 or FABP5 or SLC27A4 or FABP6 or FABP4 or FABP12 or FABP9. PMID 12883891, 12856180, 11023036, 1554704, 18021224, 4553030, 793184, 8725559, 8781017, 12739169.
- arachidonate [cytosol] ⇌ arachidonate [nucleus]. transport of arachidonate (cytosol to nucleus), no gene assigned.
- arachidonate [cytosol] + ATP [cytosol] + H2O [cytosol] → ADP [cytosol] + arachidonate [peroxisome] + H+ [cytosol] + Pi [cytosol]. ATP-Binding Cassette (ABC) Tcdb:3.A.1.203.3, encoded by ABCD1. PMID 18619829.
- arachidonate [extracellular] + HCO3- [cytosol] + S-glutathionyl-2-4-dinitrobenzene [cytosol] ⇌ arachidonate [cytosol] + HCO3- [extracellular] + S-glutathionyl-2-4-dinitrobenzene [extracellular]. transport of arachidonate (cytosol to extracellular), encoded by SLCO1B1. PMID 14579113, 11076396.
- arachidonate [extracellular] + HCO3- [cytosol] + S-glutathionyl-ethacrynic acid [cytosol] ⇌ arachidonate [cytosol] + HCO3- [extracellular] + S-glutathionyl-ethacrynic acid [extracellular]. transport of arachidonate (cytosol to extracellular), encoded by SLCO1B1. PMID 14579113, 11076396.
- arachidonate [extracellular] + GSH [cytosol] + HCO3- [cytosol] ⇌ arachidonate [cytosol] + GSH [extracellular] + HCO3- [extracellular]. transport of arachidonate and GSH (cytosol to extracellular), no gene assigned. PMID 11076394, 11076396, 14579113.
- GSH [cytosol] + HCO3- [cytosol] + noradrenaline [extracellular] ⇌ GSH [extracellular] + HCO3- [extracellular] + noradrenaline [cytosol]. transport of GSH and noradrenaline (cytosol to extracellular), encoded by SLCO1A2 and SLCO1B3. PMID 14579113.
- GSH [cytosol] + HCO3- [cytosol] + serotonin [extracellular] ⇌ GSH [extracellular] + HCO3- [extracellular] + serotonin [cytosol]. transport of GSH and serotonin (cytosol to extracellular), encoded by SLCO1A2 and SLCO1B3. PMID 14579113.
- GSH [cytosol] + HCO3- [cytosol] + LTD4 [extracellular] ⇌ GSH [extracellular] + HCO3- [extracellular] + LTD4 [cytosol]. transport of GSH and LTD4 (cytosol to extracellular), encoded by SLCO2A1. PMID 11076394, 11076396, 14579113.
- GSH [cytosol] + HCO3- [cytosol] + leukotriene A4 [extracellular] ⇌ GSH [extracellular] + HCO3- [extracellular] + leukotriene A4 [cytosol]. transport of GSH and leukotriene A4 (cytosol to extracellular), encoded by SLCO2A1. PMID 11076394, 11076396, 14579113.
- GSH [cytosol] + HCO3- [cytosol] + leukotriene B4 [extracellular] ⇌ GSH [extracellular] + HCO3- [extracellular] + leukotriene B4 [cytosol]. transport of GSH and leukotriene B4 (cytosol to extracellular), encoded by SLCO2A1. PMID 11076394, 11076396, 14579113.
- GSH [cytosol] + HCO3- [cytosol] + leukotriene F4 [extracellular] ⇌ GSH [extracellular] + HCO3- [extracellular] + leukotriene F4 [cytosol]. transport of GSH and leukotriene F4 (cytosol to extracellular), no gene assigned. PMID 11076394, 11076396, 14579113.
- GSH [cytosol] + HCO3- [cytosol] + prostaglandin A1 [extracellular] ⇌ GSH [extracellular] + HCO3- [extracellular] + prostaglandin A1 [cytosol]. transport of GSH and prostaglandin A1 (cytosol to extracellular), encoded by SLCO2A1. PMID 11076394, 11076396, 14579113.
- GSH [cytosol] + HCO3- [cytosol] + prostaglandin A2 [extracellular] ⇌ GSH [extracellular] + HCO3- [extracellular] + prostaglandin A2 [cytosol]. transport of GSH and prostaglandin A2 (cytosol to extracellular), encoded by SLCO2A1. PMID 11076394, 11076396, 14579113.
- GSH [cytosol] + HCO3- [cytosol] + prostaglandin B1 [extracellular] ⇌ GSH [extracellular] + HCO3- [extracellular] + prostaglandin B1 [cytosol]. transport of GSH and prostaglandin B1 (cytosol to extracellular), encoded by SLCO2A1. PMID 11076394, 11076396, 14579113.
- GSH [cytosol] + HCO3- [cytosol] + prostaglandin B2 [extracellular] ⇌ GSH [extracellular] + HCO3- [extracellular] + prostaglandin B2 [cytosol]. transport of GSH and prostaglandin B2 (cytosol to extracellular), encoded by SLCO2A1. PMID 11076394, 11076396, 14579113.
- GSH [cytosol] + HCO3- [cytosol] + prostaglandin C1 [extracellular] ⇌ GSH [extracellular] + HCO3- [extracellular] + prostaglandin C1 [cytosol]. transport of GSH and prostaglandin C1 (cytosol to extracellular), encoded by SLCO2A1. PMID 11076394, 11076396, 14579113.
- GSH [cytosol] + HCO3- [cytosol] + prostaglandin C2 [extracellular] ⇌ GSH [extracellular] + HCO3- [extracellular] + prostaglandin C2 [cytosol]. transport of GSH and prostaglandin C2 (cytosol to extracellular), encoded by SLCO2A1. PMID 11076394, 11076396, 14579113.
- GSH [cytosol] + HCO3- [cytosol] + prostaglandin D1 [extracellular] ⇌ GSH [extracellular] + HCO3- [extracellular] + prostaglandin D1 [cytosol]. transport of GSH and prostaglandin D1 (cytosol to extracellular), encoded by SLCO2A1. PMID 11076394, 11076396, 14579113.
- GSH [cytosol] + HCO3- [cytosol] + prostaglandin D2 [extracellular] ⇌ GSH [extracellular] + HCO3- [extracellular] + prostaglandin D2 [cytosol]. transport of GSH and prostaglandin D2 (cytosol to extracellular), encoded by SLCO2A1. PMID 11076394, 11076396, 14579113.
- GSH [cytosol] + HCO3- [cytosol] + prostaglandin D3 [extracellular] ⇌ GSH [extracellular] + HCO3- [extracellular] + prostaglandin D3 [cytosol]. transport of GSH and prostaglandin D3 (cytosol to extracellular), encoded by SLCO2A1. PMID 11076394, 11076396, 14579113.
- GSH [cytosol] + HCO3- [cytosol] + prostaglandin E1 [extracellular] ⇌ GSH [extracellular] + HCO3- [extracellular] + prostaglandin E1 [cytosol]. transport of GSH and prostaglandin E1 (cytosol to extracellular), encoded by SLCO2A1. PMID 11076394, 11076396, 14579113.
- GSH [cytosol] + HCO3- [cytosol] + prostaglandin E3 [extracellular] ⇌ GSH [extracellular] + HCO3- [extracellular] + prostaglandin E3 [cytosol]. transport of GSH and prostaglandin E3 (cytosol to extracellular), encoded by SLCO2A1. PMID 11076394, 11076396, 14579113.
- GSH [cytosol] + HCO3- [cytosol] + prostaglandin F1alpha [extracellular] ⇌ GSH [extracellular] + HCO3- [extracellular] + prostaglandin F1alpha [cytosol]. transport of GSH and prostaglandin F1alpha (cytosol to extracellular), encoded by SLCO2A1. PMID 11076394, 11076396, 14579113.
- GSH [cytosol] + HCO3- [cytosol] + prostaglandin F2alpha [extracellular] ⇌ GSH [extracellular] + HCO3- [extracellular] + prostaglandin F2alpha [cytosol]. transport of GSH and prostaglandin F2alpha (cytosol to extracellular), encoded by SLCO2A1. PMID 11076394, 11076396, 14579113.
- GSH [cytosol] + HCO3- [cytosol] + prostaglandin F2beta [extracellular] ⇌ GSH [extracellular] + HCO3- [extracellular] + prostaglandin F2beta [cytosol]. transport of GSH and prostaglandin F2beta (cytosol to extracellular), encoded by SLCO2A1. PMID 11076394, 11076396, 14579113.
- GSH [cytosol] + HCO3- [cytosol] + prostaglandin G2 [extracellular] ⇌ GSH [extracellular] + HCO3- [extracellular] + prostaglandin G2 [cytosol]. transport of GSH and prostaglandin G2 (cytosol to extracellular), encoded by SLCO2A1. PMID 11076394, 11076396, 14579113.
- GSH [cytosol] + HCO3- [cytosol] + prostaglandin H2 [extracellular] ⇌ GSH [extracellular] + HCO3- [extracellular] + prostaglandin H2 [cytosol]. transport of GSH and prostaglandin H2 (cytosol to extracellular), encoded by SLCO2A1. PMID 11076394, 11076396, 14579113.
- GSH [cytosol] + HCO3- [cytosol] + prostaglandin I2 [extracellular] ⇌ GSH [extracellular] + HCO3- [extracellular] + prostaglandin I2 [cytosol]. transport of GSH and prostaglandin I2 (cytosol to extracellular), encoded by SLCO2A1. PMID 11076394, 11076396, 14579113.
- HCO3- [cytosol] + S-glutathionyl-2-4-dinitrobenzene [cytosol] + thyroxine [extracellular] ⇌ HCO3- [extracellular] + S-glutathionyl-2-4-dinitrobenzene [extracellular] + thyroxine [cytosol]. transport of S-glutathionyl-2-4-dinitrobenzene (cytosol to extracellular), encoded by SLCO1A2 and SLCO1B3. PMID 14579113, 11076396.
- HCO3- [cytosol] + S-glutathionyl-ethacrynic acid [cytosol] + thyroxine [extracellular] ⇌ HCO3- [extracellular] + S-glutathionyl-ethacrynic acid [extracellular] + thyroxine [cytosol]. transport of S-glutathionyl-ethacrynic acid (cytosol to extracellular), encoded by SLCO1A2 and SLCO1B3. PMID 14579113, 11076396.
- HCO3- [cytosol] + S-glutathionyl-2-4-dinitrobenzene [cytosol] + triiodothyronine [extracellular] ⇌ HCO3- [extracellular] + S-glutathionyl-2-4-dinitrobenzene [extracellular] + triiodothyronine [cytosol]. transport of S-glutathionyl-2-4-dinitrobenzene (cytosol to extracellular), encoded by SLCO1A2 and SLCO1B3. PMID 14579113, 11076396.
- HCO3- [cytosol] + S-glutathionyl-ethacrynic acid [cytosol] + triiodothyronine [extracellular] ⇌ HCO3- [extracellular] + S-glutathionyl-ethacrynic acid [extracellular] + triiodothyronine [cytosol]. transport of S-glutathionyl-ethacrynic acid (cytosol to extracellular), encoded by SLCO1A2 and SLCO1B3. PMID 14579113, 11076396.
- HCO3- [cytosol] + reverse triiodthyronine [extracellular] + S-glutathionyl-2-4-dinitrobenzene [cytosol] ⇌ HCO3- [extracellular] + reverse triiodthyronine [cytosol] + S-glutathionyl-2-4-dinitrobenzene [extracellular]. transport of reverse triiodthyronine (cytosol to extracellular), encoded by SLCO1A2 and SLCO1B3. PMID 14579113, 11076396.
- HCO3- [cytosol] + reverse triiodthyronine [extracellular] + S-glutathionyl-ethacrynic acid [cytosol] ⇌ HCO3- [extracellular] + reverse triiodthyronine [cytosol] + S-glutathionyl-ethacrynic acid [extracellular]. transport of reverse triiodthyronine (cytosol to extracellular), encoded by SLCO1A2 and SLCO1B3. PMID 14579113, 11076396.
- HCO3- [cytosol] + prostaglandin E2 [extracellular] + S-glutathionyl-2-4-dinitrobenzene [cytosol] ⇌ HCO3- [extracellular] + prostaglandin E2 [cytosol] + S-glutathionyl-2-4-dinitrobenzene [extracellular]. transport of prostaglandin E2 (cytosol to extracellular), encoded by SLCO1A2 and SLCO1B3. PMID 14579113, 11076396.
- HCO3- [cytosol] + prostaglandin E2 [extracellular] + S-glutathionyl-ethacrynic acid [cytosol] ⇌ HCO3- [extracellular] + prostaglandin E2 [cytosol] + S-glutathionyl-ethacrynic acid [extracellular]. transport of prostaglandin E2 (cytosol to extracellular), encoded by SLCO1A2 and SLCO1B3. PMID 14579113, 11076396.
- glutathionyl-leukotriene C4 [cytosol] + HCO3- [cytosol] + leukotriene C4 [extracellular] ⇌ glutathionyl-leukotriene C4 [extracellular] + HCO3- [extracellular] + leukotriene C4 [cytosol]. transport of glutathionyl-leukotriene C4 (cytosol to extracellular), encoded by SLCO1B1. PMID 14579113, 11076396.
- dehydroepiandrosterone sulfate [extracellular] + glutathionyl-leukotriene C4 [cytosol] + HCO3- [cytosol] ⇌ dehydroepiandrosterone sulfate [cytosol] + glutathionyl-leukotriene C4 [extracellular] + HCO3- [extracellular]. transport of dehydroepiandrosterone sulfate (cytosol to extracellular), encoded by SLCO1B1. PMID 14579113, 11076396.
- dehydroepiandrosterone sulfate [extracellular] + HCO3- [cytosol] + S-glutathionyl-2-4-dinitrobenzene [cytosol] ⇌ dehydroepiandrosterone sulfate [cytosol] + HCO3- [extracellular] + S-glutathionyl-2-4-dinitrobenzene [extracellular]. transport of dehydroepiandrosterone sulfate (cytosol to extracellular), encoded by SLCO1B1. PMID 14579113, 11076396.

Subsystem: Transport reactions